AGORA2 Enterococcus faecalis T14: Vitamin B2 metabolism
Organism: Enterococcus faecalis T14
6 reactions and 6 genes.

reaction | equation | compartment | EC | gene rule | PMID
FERO: Ferroxidase | 4 Fe2+ + 4 proton + O2 → 4 Fe3+ + 2 Water | cytosol | 1.16.3.1 | UCQ_RS18155 | -
GTPDPK: GTP diphosphokinase | ATP + GTP → AMP + Guanosine 3-diphosphate 5-triphosphate + proton | cytosol | 2.7.6.5 | UCQ_RS12935 or UCQ_RS15540 | -
NTD5_a: 5-Nucleotidase (dTMP) | Water + NMN → hydrogenphosphate + N-Ribosylnicotinamide | cytosol | 3.1.3.35, 3.1.3.5, 3.1.3.89 | UCQ_RS04130 | -
PMDPHT: pyrimidine phosphatase | 5-Amino-6-(5-phosphoribitylamino)uracil + Water → 4-(1-D-Ribitylamino)-5-aminouracil + hydrogenphosphate | cytosol | 3.1.3.- | 1158626.3.1002.peg | -
RBFK: Riboflavin Kinase | ATP + Riboflavin → ADP + FMN + proton | cytosol | 2.7.1.26 | 1158626.3.1280_17_19.peg | -
FMNAT: FMN Adenylyltransferase | ATP + FMN + proton → Flavin adenine dinucleotide oxidized + Diphosphate | cytosol | 2.7.7.2 | 1158626.3.1280_17_19.peg | -